Organism: Rattus norvegicus
Category: Metabolite Pathway / Metabolic
Propagated by homology from SMP0018640

Summary:
A triglyceride (TG, triacylglycerol, TAG, or triacylglyceride) is an ester derived from glycerol and three fatty acids. Triglycerides are the main constituents of body fat in humans and other animals, as well as vegetable fat. They are also present in the blood to enable the bidirectional transference of adipose fat and blood glucose from the liver, and are a major component of human skin oils (Wikipedia). De novo biosynthesis of triglycerides is also known as the phosphatidic acid pathway, and it is mainly associated with the liver and adipose tissue. All membrane-localized enzymes are coloured dark green in the image. First, dihydroxyacetone phosphate (or glycerone phosphate) from glycolysis is used by the cytosolic enzyme glycerol-3-phosphate dehydrogenase [NAD(+)] to synthesize sn-glycerol 3-phosphate. Second, the mitochondrial outer membrane enzyme glycerol-3-phosphate acyltransferase esterifies an acyl-group to the sn-1 position of sn-glycerol 3-phosphate to form 1-acyl-sn-glycerol 3-phosphate (lysophosphatidic acid or LPA). The next three steps are localized to the endoplasmic reticulum membrane. The enzyme 1-acyl-sn-glycerol-3-phosphate acyltransferase converts LPA into phosphatidic acid (1,2-diacyl-sn-glycerol 3-phosphate) by esterifying an acyl-group to the sn-2 position of the glycerol backbone. Next, magnesium-dependent phosphatidate phosphatase catalyzes the conversion of phosphatidic acid into diacylglycerol. Last, the enzyme diacylglycerol O-acyltransferase synthesizes triacylglycerol from diacylglycerol and a fatty acyl-CoA.

Reactions and transport:
1. NADH + Dihydroxyacetone phosphate + Hydrogen Ion => NAD + Glycerol 3-phosphate; enzyme: Glycerol-3-phosphate dehydrogenase [NAD(+)], cytoplasmic (Gpd1l)
2. Stearoyl-CoA + Glycerol 3-phosphate => Coenzyme A + LPA(18:0/0:0); enzyme: Glycerol-3-phosphate acyltransferase 2, mitochondrial (Gpat2)
3. Transport: LPA(18:0/0:0) [Mitochondrial Outer Membrane] => LPA(18:0/0:0) [Endoplasmic Reticulum Membrane]
4. LPA(18:0/0:0) + Arachidonyl-CoA => Coenzyme A + PA(18:0/20:4(5Z,8Z,11Z,14Z)); enzyme: 1-acylglycerol-3-phosphate O-acyltransferase 1
5. Water + PA(18:0/20:4(5Z,8Z,11Z,14Z)) => DG(18:0/20:4(5Z,8Z,11Z,14Z)/0:0) + Phosphate; enzyme: Lipin 2
6. Osbondoyl-CoA + DG(18:0/20:4(5Z,8Z,11Z,14Z)/0:0) => Coenzyme A + TG(18:0/20:4(5Z,8Z,11Z,14Z)/22:5(4Z,7Z,10Z,13Z,16Z)); enzyme: Diacylglycerol O-acyltransferase (Dgat1)

Linked pathways:
Glycolysis via Dihydroxyacetone phosphate

Proteins:
Glycerol-3-phosphate dehydrogenase [NAD(+)] (Gpd1l, D3ZAP9); Glycerol-3-phosphate acyltransferase 2, mitochondrial (Gpat2, D3ZI76); 1-acylglycerol-3-phosphate O-acyltransferase 1; Lipin 2; Diacylglycerol O-acyltransferase 1 (Dgat1, Q9ERM3)

Metabolites:
Arachidonyl-CoA; Coenzyme A; DG(18:0/20:4(5Z,8Z,11Z,14Z)/0:0); Dihydroxyacetone phosphate; Glycerol 3-phosphate; Hydrogen Ion; LPA(18:0/0:0); NAD; NADH; Osbondoyl-CoA; PA(18:0/20:4(5Z,8Z,11Z,14Z)); Phosphate; Stearoyl-CoA; TG(18:0/20:4(5Z,8Z,11Z,14Z)/22:5(4Z,7Z,10Z,13Z,16Z)); Water

References:
PMID 15057822, PMID 22673903

Pathway: De Novo Triacylglycerol Biosynthesis TG(18:0/20:4(5Z,8Z,11Z,14Z)/22:5(4Z,7Z,10Z,13Z,16Z)) (SMP0090047, PW091067)